One subsystem of Path2Models BMID000000141116, a genome-scale metabolic model of Thermotoga neapolitana (strain ATCC 49049 / DSM 4359 / NS-E): 4 reactions and 3 genes.
The model assigns no subsystems; reactions are grouped by the KEGG pathway of their KEGG reaction, so a group may be only a fragment of its pathway. Arrows are two-way because the pipeline did not curate directions.

1. 2,5-Dihydro-5-oxofuran-2-acetate lyase (decyclizing), EC 5.5.1.1
   H(+) + cis,cis-muconate <=> 5-oxo-2,5-dihydro-2-furylacetate  (intracellular)
   Genes: MetaCyc_GJFG_720_MONOMER

2. acetaldehyde:NAD+ oxidoreductase (CoA-acetylating), EC 1.2.1.10
   H(+) + NADH(2-) + acetyl-CoA(4-) <=> CoA + acetaldehyde + NAD(+)  (intracellular)
   Genes: MetaCyc_GJFG_1595_MONOMER

3. 2-Hydroxymuconate semialdehyde:NAD+ 6-oxidoreductase, EC 1.2.1.-, 1.2.1.32, 1.2.1.85
   2-Hydroxymuconate semialdehyde + H2O + NAD(+) <=> H(+) + NADH(2-) + (3E)-2-oxohex-3-enedioate  (intracellular)
   Genes: MetaCyc_GJFG_384_MONOMER

4. 4-Oxalocrotonate carboxy-lyase, EC 4.1.1.77
   H(+) + (3E)-2-oxohex-3-enedioate <=> CO(2) + 2-Hydroxy-2,4-pentadienoate  (intracellular)

Subsystem: Benzoate degradation